One subsystem of filtered-Reactions.tbl (DriesClose/Validation-PaRMMoSaHN), a genome-scale metabolic model of an organism or community that the file does not name: 18 reactions and 5 genes.

1. Adenosine:phosphate alpha-D-ribosyltransferase, EC 2.4.2.1
   Phosphate + Adenosine <-> Adenine + Ribose 1-phosphate  (cytosol)
   Genes: NOEMGP_01400

2. AMP:diphosphate phospho-D-ribosyltransferase, EC 2.4.2.8
   PRPP + Adenine -> H+ + AMP + PPi  (cytosol)
   Genes: NOEMGP_12715 or NOEMGP_18000

3. Deoxyadenosine:orthophosphate ribosyltransferase, EC 2.4.2.1
   Phosphate + Deoxyadenosine <-> Adenine + deoxyribose-1-phosphate  (cytosol)
   Genes: NOEMGP_01400

4. Deoxyguanosine:orthophosphate ribosyltransferase, EC 2.4.2.2, 2.4.2.4
   Phosphate + Deoxyguanosine <-> Guanine + deoxyribose-1-phosphate  (cytosol)
   Genes: NOEMGP_01400 or NOEMGP_05580

5. GMP:diphosphate 5-phospho-alpha-D-ribosyltransferase, EC 2.4.2.22
   PRPP + Guanine -> H+ + PPi + GMP  (cytosol)
   Genes: NOEMGP_08890 or NOEMGP_12715 or NOEMGP_18000

6. guanosine:phosphate alpha-D-ribosyltransferase, EC 2.4.2.1
   Phosphate + Guanosine <-> Ribose 1-phosphate + Guanine  (cytosol)
   Genes: NOEMGP_01400

7. inosine:phosphate alpha-D-ribosyltransferase, EC 2.4.2.1
   Phosphate + Inosine <-> Ribose 1-phosphate + HYXN  (cytosol)
   Genes: NOEMGP_01400

8. IMP:diphosphate phospho-D-ribosyltransferase, EC 2.4.2.8
   PRPP + HYXN -> H+ + PPi + IMP  (cytosol)
   Genes: NOEMGP_12715

9. Deoxyinosine:orthophosphate ribosyltransferase, EC 2.4.2.2, 2.4.2.4
   Phosphate + Deoxyinosine <-> HYXN + deoxyribose-1-phosphate  (cytosol)
   Genes: NOEMGP_01400 or NOEMGP_05580

10. deoxyuridine:orthophosphate 2-deoxy-D-ribosyltransferase, EC 2.4.2.2, 2.4.2.4
   Phosphate + Deoxyuridine <-> Uracil + deoxyribose-1-phosphate  (cytosol)
   Genes: NOEMGP_01400 or NOEMGP_05580

11. purine-nucleoside:phosphate ribosyltransferase, EC 2.4.2.1
   Phosphate + Nebularine <-> Ribose 1-phosphate + Purine  (cytosol)
   Genes: NOEMGP_01400

12. N-Ribosylnicotinamide:orthophosphate ribosyltransferase, EC 2.4.2.1
   Phosphate + N-Ribosylnicotinamide -> H+ + Ribose 1-phosphate + Nicotinamide  (cytosol)
   Genes: NOEMGP_01400

13. Nicotinate D-ribonucleoside:orthophosphate ribosyltransferase, EC 2.4.2.1
   Phosphate + Nicotinate D-ribonucleoside -> H+ + Ribose 1-phosphate + Niacin  (cytosol)
   Genes: NOEMGP_01400

14. Xanthosine:orthophosphate ribosyltransferase, EC 2.4.2.1
   Phosphate + Xanthosine -> Ribose 1-phosphate + XAN  (cytosol)
   Genes: NOEMGP_01400

15. XMP:pyrophosphate phosphoribosyltransferase, EC 2.4.2.22
   PRPP + XAN -> H+ + PPi + XMP  (cytosol)
   Genes: NOEMGP_08890 or NOEMGP_12715

16. 6-thioinosine 5'-monophosphate:diphosphate phospho-D-ribosyltransferase, EC 2.4.2.8
   PRPP + Mercaptopurine <-> PPi + 6-Thioinosine 5'-monophosphate  (cytosol)
   Genes: NOEMGP_12715

17. 6-methylthiopurine 5'-monophosphate ribonucleotide:diphosphate phospho-D-ribosyltransferase, EC 2.4.2.8
   PRPP + 6-Methylmercaptopurine -> PPi + 6-Methylthioinosine-5'-monophosphate  (cytosol)
   Genes: NOEMGP_12715

18. 6-thioguanosine monophosphate:diphosphate phospho-D-ribosyltransferase, EC 2.4.2.8
   PRPP + Thioguanine <-> PPi + 6-Thioguanosine monophosphate  (cytosol)
   Genes: NOEMGP_12715

Subsystem: guanine and guanosine salvage